SRR9220704.asm1 (Gibbons-Lab/2021_microbiome_course_data): Nicotinate and nicotinamide metabolism
Organism: an organism or community that the file does not name
3 reactions and 2 genes.
The model file names no subsystems; reactions are grouped by the subsystem or pathway that their identifiers have in BiGG, VMH, KEGG or MetaCyc, so a group may be only a fragment of its pathway.

- L-Aspartate + Nicotinamide adenine dinucleotide → 2 H+ + Iminoaspartate + Nicotinamide adenine dinucleotide - reduced in the cytosol. L-aspartate oxidase (EC 1.4.1.21), encoded by k141_281_55.
- L-Aspartate + Nicotinamide adenine dinucleotide phosphate → 2 H+ + Iminoaspartate + Nicotinamide adenine dinucleotide phosphate - reduced in the cytosol. L-aspartate oxidase (EC 1.4.1.21), encoded by k141_281_55.
- H+ + Nicotinate + 5-Phospho-alpha-D-ribose 1-diphosphate ⇌ Nicotinate D-ribonucleotide + Diphosphate in the cytosol. NAPRTase (rev) (EC 2.4.2.11), encoded by k141_17_23.

Genes: k141_281_55, k141_17_23